One subsystem of bin_19 (hariszaf/microbetag), a genome-scale metabolic model of an organism or community that the file does not name: 80 reactions and 39 genes.
The model file names no subsystems; reactions are grouped by the subsystem or pathway that their identifiers have in BiGG, VMH, KEGG or MetaCyc, so a group may be only a fragment of its pathway.

reaction | equation | compartment | EC | gene rule | PMID
Adenine deaminase | Adenine + H2O + H+ -> Hypoxanthine + Ammonium | cytosol | 3.5.4.2 | bin_19_peg_1752 | -
Hypoxanthine dehydrogenase | H2O + Hypoxanthine + NAD+ -> H+ + NADH + Xanthine | cytosol | 1.17.1.4 | - | -
Xanthine phosphoribosyltransferase | 5-Phospho-alpha-D-ribose 1-diphosphate + Xanthine -> Diphosphate + Xanthosine 5'-phosphate | cytosol | 2.4.2.22, 2.4.2.8 | bin_19_peg_356 | -
Hypoxanthine phosphoribosyltransferase (Hypoxanthine) | Hypoxanthine + 5-Phospho-alpha-D-ribose 1-diphosphate -> IMP + Diphosphate | cytosol | 2.4.2.8 | bin_19_peg_356 | -
Purine-nucleoside phosphorylase (Deoxyinosine) | Deoxyinosine + Phosphate <-> 2-Deoxy-D-ribose 1-phosphate + Hypoxanthine | cytosol | 2.4.2.1, 2.4.2.4 | - | -
Purine-nucleoside phosphorylase (Deoxyguanosine) | Deoxyguanosine + Phosphate <-> 2-Deoxy-D-ribose 1-phosphate + Guanine | cytosol | 2.4.2.1, 2.4.2.4 | - | -
Guanine phosphoribosyltransferase | Guanine + 5-Phospho-alpha-D-ribose 1-diphosphate -> GMP + Diphosphate | cytosol | 2.4.2.22, 2.4.2.7, 2.4.2.8 | bin_19_peg_356 | -
Guanylate kinase (GMP:ATP) | ATP + GMP <-> ADP + GDP | cytosol | 2.7.4.8 | bin_19_peg_1049 | -
5'-nucleotidase (GMP) | GMP + H2O -> Guanosine + Phosphate | cytosol | 3.1.3.5 | bin_19_peg_3849 | -
Guanosine kinase | ATP + Guanosine -> ADP + GMP + H+ | cytosol | 2.7.1.73 | - | -
Adenylate kinase | AMP + ATP <-> 2 ADP | cytosol | 2.7.4.3 | bin_19_peg_1187 or bin_19_peg_3769 | -
Adentylate kinase (GTP) | AMP + GTP <-> ADP + GDP | cytosol | 2.7.4.10, 2.7.4.4 | bin_19_peg_1049 or bin_19_peg_1187 | -
Adenylate cyclase | ATP -> CAMP + Diphosphate | cytosol | 4.6.1.1 | bin_19_peg_1350 | -
3',5'-cyclic-nucleotide phosphodiesterase | CAMP + H2O -> AMP + H+ | cytosol | 3.1.4.17, 3.1.4.53 | - | -
Adenine phosphoribosyltransferase | Adenine + 5-Phospho-alpha-D-ribose 1-diphosphate -> AMP + Diphosphate | cytosol | 2.4.2.7, 2.4.2.8 | bin_19_peg_1196 or bin_19_peg_356 | -
Ap4A synthetase | 2 ATP + H+ -> P1,P4-Bis(5'-adenosyl) tetraphosphate + Diphosphate | cytosol | 2.7.7 | bin_19_peg_1980 or bin_19_peg_3720 | -
Ap4A hydrolase | P1,P4-Bis(5'-adenosyl) tetraphosphate + H2O -> 2 ADP + 2 H+ | cytosol | 3.6.1.41 | - | -
ATP amine hydrolysis (spontaneous) | ATP + H2O + H+ -> ITP + Ammonium | cytosol | 3.5.4.17, 3.5.4.18 | none (spontaneous) | -
Adentylate kinase (ITP) | AMP + ITP <-> ADP + IDP | cytosol | - | bin_19_peg_1187 | -
Nucleoside triphosphate pyrophosphorylase (itp) | H2O + ITP -> H+ + IMP + Diphosphate | cytosol | 3.6.1.-, 3.6.1.8, 3.6.1.9 | bin_19_peg_1909 or bin_19_peg_3470 | -
Cytosine deaminase | Cytosine + H2O + H+ -> Ammonium + Uracil | cytosol | 3.5.4.1 | bin_19_peg_2961 | -
Uracil phosphoribosyltransferase | 5-Phospho-alpha-D-ribose 1-diphosphate + Uracil -> Diphosphate + UMP | cytosol | 2.4.2.9 | bin_19_peg_118 | -
5'-nucleotidase (UMP) | H2O + UMP -> Phosphate + Uridine | cytosol | 3.1.3.5 | bin_19_peg_3849 | -
Uridine kinase  ATPUridine | ATP + Uridine -> ADP + H+ + UMP | cytosol | 2.7.1.213, 2.7.1.48 | bin_19_peg_2096 | -
UMP kinase | ATP + UMP <-> ADP + UDP | cytosol | 2.7.4.14, 2.7.4.22, 2.7.4.4 | bin_19_peg_27 or bin_19_peg_3124 | -
Uridine kinase (GTP:Uridine) | GTP + Uridine -> GDP + H+ + UMP | cytosol | 2.7.1.48 | bin_19_peg_2096 | -
Cytidylate kinase (CMP) | ATP + CMP <-> ADP + CDP | cytosol | 2.7.4.14, 2.7.4.25 | bin_19_peg_27 | -
Nucleoside-diphosphate kinase (ATP:CDP) | ATP + CDP <-> ADP + CTP | cytosol | 2.7.4.6 | bin_19_peg_2959 | -
Nucleoside-triphosphatase (CTP) | CTP + H2O -> CDP + H+ + Phosphate | cytosol | 3.6.1.15, 3.6.1.5 | bin_19_peg_3129 | -
Pyruvate kinase(4) | CDP + H+ + Phosphoenolpyruvate -> CTP + Pyruvate | cytosol | 2.7.1.40 | bin_19_peg_1258 | -
Nucleoside triphosphate pyrophosphorylase (ctp) | CTP + H2O -> CMP + H+ + Diphosphate | cytosol | 3.6.1.65, 3.6.1.8, 3.6.1.9 | bin_19_peg_3470 | -
Ribonucleoside-triphosphate reductase (CTP) (flavodoxin) | CTP + Flavodoxin (reduced) - obsolete -> DCTP + Flavodoxin (oxidized) - obsolete + H2O | cytosol | - | bin_19_peg_1204 | -
Nucleoside-diphosphate kinase (ATP:dCDP) | ATP + DCDP <-> ADP + DCTP | cytosol | 2.7.4.6 | bin_19_peg_2959 | -
Nucleoside triphosphate pyrophosphorylase (dctp) | DCTP + H2O -> DCMP + H+ + Diphosphate | cytosol | 3.6.1.12, 3.6.1.65, 3.6.1.9 | bin_19_peg_3470 | -
Cytidylate kinase (dCMP) | ATP + DCMP <-> ADP + DCDP | cytosol | 2.7.4.13, 2.7.4.14, 2.7.4.25 | bin_19_peg_27 | -
Ribonucleoside-diphosphate reductase (CDP) | CDP + Reduced thioredoxin -> DCDP + H2O + Oxidized thioredoxin | cytosol | 1.17.4.1 | bin_19_peg_1099 or bin_19_peg_2341 or bin_19_peg_2979 | -
Deoxyadenosine deaminase | Deoxyadenosine + H2O + H+ -> Deoxyinosine + Ammonium | cytosol | 3.5.4.4 | bin_19_peg_1752 | -
Diguanylate cyclase | 2 GTP -> Cyclic diguanosine monophosphate + 2 Diphosphate | cytosol | - | bin_19_peg_2470 or bin_19_peg_3726 or bin_19_peg_3780 or bin_19_peg_594 | -
Deoxyuridine kinase (ATP:Deoxyuridine) | ATP + Deoxyuridine -> ADP + DUMP + H+ | cytosol | 2.7.1.145, 2.7.1.21 | - | -
Uridylate kinase (dUMP) | ATP + DUMP <-> ADP + DUDP | cytosol | 2.7.4.13, 2.7.4.4, 2.7.4.9 | bin_19_peg_2795 or bin_19_peg_3124 | -
Nucleoside-diphosphate kinase (ATP:dUDP) | ATP + DUDP <-> ADP + DUTP | cytosol | 2.7.4.6 | bin_19_peg_2959 | -
GTP amine hydrolysis (spontaneous) | GTP + H2O + H+ -> Ammonium + XTP | cytosol | - | none (spontaneous) | -
Nucleoside triphosphate pyrophosphorylase (xtp) | H2O + XTP -> H+ + Diphosphate + Xanthosine 5'-phosphate | cytosol | 3.6.1.-, 3.6.1.66 | bin_19_peg_1909 | -
Linear diguanylate phosphodiesterase | 5-Phosphoguanylyl(3->5)guanosine + H2O -> 2 GMP + H+ | cytosol | - | - | -
Nucleoside-diphosphate kinase (ATP:GDP) | ATP + GDP <-> ADP + GTP | cytosol | 2.7.4.6 | bin_19_peg_2959 | -
Nucleoside-diphosphate kinase (ATP:UDP) | ATP + UDP <-> ADP + UTP | cytosol | 2.7.4.6 | bin_19_peg_2959 | -
Nucleoside triphosphate pyrophosphorylase (utp) | H2O + UTP -> H+ + Diphosphate + UMP | cytosol | 3.6.1.8, 3.6.1.9 | bin_19_peg_3470 or bin_19_peg_771 | -
Ribonucleoside-triphosphate reductase (UTP) (flavodoxin) | Flavodoxin (reduced) - obsolete + UTP -> DUTP + Flavodoxin (oxidized) - obsolete + H2O | cytosol | - | bin_19_peg_1204 | -
Nicotinate-nucleotide adenylyltransferase | ATP + H+ + Nicotinate D-ribonucleotide <-> Deamino-NAD+ + Diphosphate | cytosol | 2.7.7.1, 2.7.7.18 | bin_19_peg_2255 | -
5'-nucleotidase (CMP) | CMP + H2O -> Cytidine + Phosphate | cytosol | 3.1.3.5, 3.1.3.91 | bin_19_peg_3849 | -
ATP:cytidine 5'-phosphotransferase | ATP + Cytidine -> ADP + CMP + H+ | cytosol | 2.7.1.213, 2.7.1.48 | bin_19_peg_2096 | -
Cytidine kinase (GTP) | Cytidine + GTP -> CMP + GDP + H+ | cytosol | 2.7.1.213, 2.7.1.48 | bin_19_peg_2096 | -
5'-nucleotidase (AMP) | AMP + H2O -> Adenosine + Phosphate | cytosol | 3.1.3.5 | bin_19_peg_3849 | -
Adenosine deaminase | Adenosine + H2O + H+ -> Inosine + Ammonium | cytosol | 3.5.4.4 | bin_19_peg_1752 | -
Insosine kinase | ATP + Inosine -> ADP + H+ + IMP | cytosol | 2.7.1.73 | - | -
Adenosine kinase | Adenosine + ATP -> ADP + AMP + H+ | cytosol | 2.7.1.20, 2.7.1.74 | bin_19_peg_1187 or bin_19_peg_1441 | -
Nucleoside-triphosphatase (GTP) | GTP + H2O -> GDP + H+ + Phosphate | cytosol | 3.6.1.15, 3.6.1.5, 3.6.5.1, 3.6.5.2, 3.6.5.3, 3.6.5.4, 3.6.5.5, 3.6.5.6 | bin_19_peg_2776 or bin_19_peg_3050 or bin_19_peg_3051 or bin_19_peg_3607 or (bin_19_peg_1136 and bin_19_peg_1146 and bin_19_peg_2776) | -
Nucleoside triphosphate pyrophosphorylase (gtp) | GTP + H2O -> GMP + H+ + Diphosphate | cytosol | 3.6.1.-, 3.6.1.8, 3.6.1.9 | bin_19_peg_3470 | -
Nucleoside triphosphate pyrophosphorylase (atp) | ATP + H2O -> AMP + H+ + Diphosphate | cytosol | 3.6.1.8, 3.6.1.9 | bin_19_peg_3470 | -
Pyruvate kinase(2) | H+ + Phosphoenolpyruvate + UDP -> Pyruvate + UTP | cytosol | 2.7.1.40 | bin_19_peg_1258 | -
Pyruvate kinase(3) | GDP + H+ + Phosphoenolpyruvate -> GTP + Pyruvate | cytosol | 2.7.1.40 | bin_19_peg_1258 | -
Ribonucleoside-diphosphate reductase (ADP) | ADP + Reduced thioredoxin -> DADP + H2O + Oxidized thioredoxin | cytosol | 1.17.4.1 | bin_19_peg_1099 or bin_19_peg_2341 or bin_19_peg_2979 | -
Deoxyadenylate kinase | ATP + DAMP <-> ADP + DADP | cytosol | 2.7.4.11, 2.7.4.13, 2.7.4.3 | bin_19_peg_1187 or bin_19_peg_3769 | -
Nucleoside-diphosphate kinase (ATP:dADP) | ATP + DADP <-> ADP + DATP | cytosol | 2.7.4.6 | bin_19_peg_2959 | -
DATP amine hydrolysis (spontaneous) | DATP + H2O + H+ -> DITP(4-) + Ammonium | cytosol | - | none (spontaneous) | -
Nucleoside triphosphate pyrophosphorylase (ditp) | DITP(4-) + H2O -> DIMP C10H12N4O7P + H+ + Diphosphate | cytosol | 3.6.1.-, 3.6.1.66 | bin_19_peg_1909 or bin_19_peg_3470 | -
5'-nucleotidase (dIMP) | DIMP C10H12N4O7P + H2O -> Deoxyinosine + Phosphate | cytosol | - | - | -
Nucleoside triphosphate pyrophosphorylase (datp) | DATP + H2O -> DAMP + H+ + Diphosphate | cytosol | 3.6.1.19, 3.6.1.9 | bin_19_peg_3470 | -
Ribonucleoside-diphosphate reductase (GDP) | GDP + Reduced thioredoxin -> DGDP + H2O + Oxidized thioredoxin | cytosol | 1.17.4.1 | bin_19_peg_1099 or bin_19_peg_2341 or bin_19_peg_2979 | -
Deoxyguanylate kinase (dGMP:ATP) | ATP + DGMP <-> ADP + DGDP | cytosol | 2.7.4.12, 2.7.4.13, 2.7.4.8 | bin_19_peg_1049 | -
Nucleoside-diphosphate kinase (ATP:dGDP) | ATP + DGDP <-> ADP + DGTP | cytosol | 2.7.4.6 | bin_19_peg_2959 | -
Nucleoside triphosphate pyrophosphorylase (dgtp) | DGTP + H2O -> DGMP + H+ + Diphosphate | cytosol | 3.6.1.-, 3.6.1.19, 3.6.1.9 | bin_19_peg_3470 | -
Nucleoside triphosphate tripolyhydrolase | DGTP + H2O -> Deoxyguanosine + Inorganic triphosphate | cytosol | 3.1.5.1 | bin_19_peg_3466 | -
Ribonucleoside-diphosphate reductase (UDP) | Reduced thioredoxin + UDP -> DUDP + H2O + Oxidized thioredoxin | cytosol | 1.17.4.1 | bin_19_peg_1099 or bin_19_peg_2341 or bin_19_peg_2979 | -
Ribonucleoside-triphosphate reductase (ATP) (flavodoxin) | ATP + Flavodoxin (reduced) - obsolete -> DATP + Flavodoxin (oxidized) - obsolete + H2O | cytosol | - | bin_19_peg_1204 | -
Ribonucleoside-triphosphate reductase (GTP) (flavodoxin) | Flavodoxin (reduced) - obsolete + GTP -> DGTP + Flavodoxin (oxidized) - obsolete + H2O | cytosol | - | bin_19_peg_1204 | -
Thymidine kinase (ATP:thymidine) | ATP + Thymidine -> ADP + DTMP + H+ | cytosol | 2.7.1.145, 2.7.1.21 | - | -
DTMP kinase | ATP + DTMP <-> ADP + DTDP | cytosol | 2.7.4.12, 2.7.4.13, 2.7.4.9 | bin_19_peg_2795 | -
Nucleoside-diphosphate kinase (ATP:dTDP) | ATP + DTDP <-> ADP + DTTP | cytosol | 2.7.4.6 | bin_19_peg_2959 | -
Nucleoside triphosphate pyrophosphorylase (dttp) | DTTP + H2O -> DTMP + H+ + Diphosphate | cytosol | 3.6.1.19, 3.6.1.9 | bin_19_peg_3470 or bin_19_peg_771 | -

Genes: bin_19_peg_1752, bin_19_peg_1187, bin_19_peg_3769, bin_19_peg_1049, bin_19_peg_1350, bin_19_peg_1441, bin_19_peg_1196, bin_19_peg_356, bin_19_peg_1980, bin_19_peg_3720, bin_19_peg_2961, bin_19_peg_2096, bin_19_peg_27, bin_19_peg_2470, bin_19_peg_3726, bin_19_peg_3780, bin_19_peg_594, bin_19_peg_2795, bin_19_peg_2959, bin_19_peg_2255, bin_19_peg_3849, bin_19_peg_2776, bin_19_peg_3050, bin_19_peg_3051, bin_19_peg_3607, bin_19_peg_1136, bin_19_peg_1146, bin_19_peg_3129, bin_19_peg_3470, bin_19_peg_1909, bin_19_peg_771, bin_19_peg_3466, bin_19_peg_1258, bin_19_peg_1099, bin_19_peg_2341, bin_19_peg_2979, bin_19_peg_1204, bin_19_peg_3124, bin_19_peg_118

Subsystem: Nucleotide Salvage Pathway